Path2Models BMID000000142281: Glutathione metabolism
Organism: Burkholderia cepacia GG4
16 reactions and 36 genes.
The model assigns no subsystems; reactions are grouped by the KEGG pathway of their KEGG reaction, so a group may be only a fragment of its pathway. Arrows are two-way because the pipeline did not curate directions.

1. 6-phospho-D-gluconate:NADP+ 2-oxidoreductase (decarboxylating) (MNXR2793_i), EC 1.1.1.-, 1.1.1.44
   CO(2) + D-ribulose 5-phosphate(2-) + NADPH ⇌ 6-phosphonatooxy-D-gluconate + NADP(+)  (intracellular)
   Genes: GEM_4846

2. D-glucose-6-phosphate:NADP+ 1-oxidoreductase (MNXR2456_i), EC 1.1.1.49
   H(+) + 6-O-phosphono-D-glucono-1,5-lactone + NADPH ⇌ NADP(+) + beta-D-glucose 6-phosphate(2-)  (intracellular)
   Genes: GEM_2564 or GEM_5781

3. Isocitrate:NADP+ oxidoreductase (decarboxylating) (MNXR31729_i), EC 1.1.1.42
   CO(2) + 2-oxoglutarate + NADPH ⇌ NADP(+) + isocitrate(3-)  (intracellular)
   Genes: GEM_0906 or GEM_0907

4. glutathione:NADP+ oxidoreductase (MNXR2826_i), EC 1.6.4.2, 1.8.1.7
   H(+) + glutathione disulfide(2-) + NADPH ⇌ NADP(+) + 2 glutathione  (intracellular)
   Genes: GEM_0441

5. glutathione:hydrogen-peroxide oxidoreductase (MNXR2828_i), EC 1.11.1.9
   hydrogen peroxide + 2 glutathione ⇌ glutathione disulfide(2-) + 2 H2O  (intracellular)
   Genes: GEM_1406

6. glutathione gamma-glutamylaminopeptidase (MNXR31648_i), EC 2.3.2.2, 3.4.11.4, 3.4.19.13
   H2O + glutathione ⇌ L-cysteinylglycine + L-glutamate  (intracellular)
   Genes: GEM_0553 or GEM_0764 or GEM_3719 or GEM_4437

7. L-cysteinylglycine dipeptidase (MNXR718_i), EC 3.4.11.1, 3.4.11.2, 3.4.11.23, 3.4.13.-, 3.4.13.18, 3.4.13.3
   H2O + L-cysteinylglycine ⇌ glycine + L-cysteine zwitterion  (intracellular)
   Genes: GEM_2505 or GEM_3030 or GEM_0962

8. L-glutamate:L-cysteine gamma-ligase (ADP-forming) (MNXR32879_i), EC 6.3.2.2
   H(+) + L-gamma-glutamyl-L-cysteinate(1-) + ADP + phosphate ⇌ ATP + L-cysteine zwitterion + L-glutamate  (intracellular)
   Genes: GEM_0279 or GEM_0575

9. (5-Glutamyl)-peptide:amino-acid 5-glutamyltransferase (MNXR48635_i), EC 2.3.2.2
   H2O + R-S-Glutathione ⇌ H(+) + R-S-Cysteinylglycine + L-glutamate  (intracellular)
   Genes: GEM_0553 or GEM_0764 or GEM_3719 or GEM_4437

10. R04951 (MNXR15854_i), EC 3.4.11.1, 3.4.11.2, 3.4.11.23, 3.4.13.-
   H2O + R-S-Cysteinylglycine ⇌ S-alkyl-L-cysteine + glycine  (intracellular)
   Genes: GEM_2505 or GEM_3030 or GEM_0962

11. 5-oxo-L-proline amidohydrolase (ATP-hydrolysing) (MNXR33124_i), EC 3.5.2.9
   2 H2O + ATP + 5-oxo-L-prolinate ⇌ H(+) + ADP + L-glutamate + phosphate  (intracellular)
   Genes: GEM_5183

12. glutathione:L-amino-acid 5-glutamyltransferase (MNXR54737_i), EC 2.3.2.2
   H(+) + an L-amino acid + glutathione ⇌ 5-L-glutamyl amino acid + L-cysteinylglycine  (intracellular)
   Genes: GEM_0553 or GEM_0764 or GEM_3719 or GEM_4437

13. RX:glutathione R-transferase (MNXR51629_i), EC 2.5.1.18
   hexyl group + R-S-Glutathione ⇌ glutathione + RX  (intracellular)
   Genes: GEM_0410 or GEM_0496 or GEM_1183 or GEM_1185 or GEM_1734 or GEM_2827 or GEM_3997 or GEM_4811 or GEM_4906 or GEM_5031 or GEM_5092 or GEM_5168 or GEM_5248 or GEM_5287 or GEM_5604 or GEM_5732 or GEM_5751

14. S-adenosylmethioninamine:spermidine 3-aminopropyltransferase (MNXR4895_i), EC 2.5.1.16, 2.5.1.22
   H(+) + 5'-S-methyl-5'-thioadenosine + spermine(4+) ⇌ spermidine(3+) + S-adenosylmethioninaminium  (intracellular)
   Genes: GEM_2886 or GEM_3569

15. S-adenosylmethioninamine:putrescine 3-aminopropyltransferase (MNXR4892_i), EC 2.5.1.16
   H(+) + spermidine(3+) + 5'-S-methyl-5'-thioadenosine ⇌ putrescine + S-adenosylmethioninaminium  (intracellular)
   Genes: GEM_2886 or GEM_3569

16. S-adenosylmethioninamine:cadaverine 3-aminopropyltransferase (MNXR60752_i), EC 2.5.1.16
   H(+) + 5'-S-methyl-5'-thioadenosine + aminopropylcadaverine ⇌ S-adenosylmethioninaminium + cadaverine  (intracellular)
   Genes: GEM_2886 or GEM_3569

Genes: GEM_4846, GEM_2564, GEM_5781, GEM_2886, GEM_3569, GEM_2505, GEM_3030, GEM_0962, GEM_0553, GEM_0764, GEM_3719, GEM_4437, GEM_1406, GEM_0906, GEM_0907, GEM_0279, GEM_0575, GEM_5183, GEM_0410, GEM_0496, GEM_1183, GEM_1185, GEM_1734, GEM_2827, GEM_3997, GEM_4811, GEM_4906, GEM_5031, GEM_5092, GEM_5168, GEM_5248, GEM_5287, GEM_5604, GEM_5732, GEM_5751, GEM_0441